modelKMX_galactosidase (edkerk/pcSecYeastSpecies): Transport (part 82 of 103)
Organism: an organism or community that the file does not name
21473 reactions and 269 genes.
The model file names no subsystems; reactions are grouped by the subsystem or pathway that their identifiers have in BiGG, VMH, KEGG or MetaCyc, so a group may be only a fragment of its pathway.

reaction | equation | compartment | EC | gene rule | PMID
antiport: H+ vs L-glutamate [e]<=>[c] | H+ [cytoplasm] + L-glutamate [cytoplasm] → H+ [extracellular] + L-glutamate [extracellular] | several | - | KLMA_30093 | -
symport: H+, L-glutamate [e]=>[c] | H+ [extracellular] + L-glutamate [extracellular] → H+ [cytoplasm] + L-glutamate [cytoplasm] | several | - | KLMA_50507 | -
antiport: H+ vs L-glutamate [e]<=>[c] | H+ [cytoplasm] + L-glutamate [cytoplasm] → H+ [extracellular] + L-glutamate [extracellular] | several | - | KLMA_20795 | -
symport: H+, L-glutamate [e]=>[c] | H+ [extracellular] + L-glutamate [extracellular] → H+ [cytoplasm] + L-glutamate [cytoplasm] | several | - | KLMA_10532 | -
antiport: H+ vs L-glutamate [e]<=>[c] | H+ [cytoplasm] + L-glutamate [cytoplasm] → H+ [extracellular] + L-glutamate [extracellular] | several | - | KLMA_20485 | -
symport: H+, L-glutamate [e]=>[c] | H+ [extracellular] + L-glutamate [extracellular] → H+ [cytoplasm] + L-glutamate [cytoplasm] | several | - | KLMA_70214 | -
antiport: H+ vs L-glutamate [e]<=>[c] | H+ [cytoplasm] + L-glutamate [cytoplasm] → H+ [extracellular] + L-glutamate [extracellular] | several | - | KLMA_50233 | -
symport: H+, L-glutamate [e]=>[c] | H+ [extracellular] + L-glutamate [extracellular] → H+ [cytoplasm] + L-glutamate [cytoplasm] | several | - | KLMA_10102 | -
antiport: H+ vs L-glutamate [e]<=>[c] | H+ [cytoplasm] + L-glutamate [cytoplasm] → H+ [extracellular] + L-glutamate [extracellular] | several | - | KLMA_40096 | -
symport: H+, L-glutamate [e]=>[c] | H+ [extracellular] + L-glutamate [extracellular] → H+ [cytoplasm] + L-glutamate [cytoplasm] | several | - | KLMA_70152 | -
antiport: H+ vs L-glutamate [e]<=>[c] | H+ [cytoplasm] + L-glutamate [cytoplasm] → H+ [extracellular] + L-glutamate [extracellular] | several | - | KLMA_20544 | -
symport: H+, L-glutamate [e]=>[c] | H+ [extracellular] + L-glutamate [extracellular] → H+ [cytoplasm] + L-glutamate [cytoplasm] | several | - | KLMA_80122 | -
antiport: H+ vs L-glutamate [e]<=>[c] | H+ [cytoplasm] + L-glutamate [cytoplasm] → H+ [extracellular] + L-glutamate [extracellular] | several | - | KLMA_20151 | -
symport: H+, L-glutamate [e]=>[c] | H+ [extracellular] + L-glutamate [extracellular] → H+ [cytoplasm] + L-glutamate [cytoplasm] | several | - | KLMA_40123 | -
antiport: H+ vs L-glutamate [e]<=>[c] | H+ [cytoplasm] + L-glutamate [cytoplasm] → H+ [extracellular] + L-glutamate [extracellular] | several | - | KLMA_40084 | -
symport: H+, L-glutamate [e]=>[c] | H+ [extracellular] + L-glutamate [extracellular] → H+ [cytoplasm] + L-glutamate [cytoplasm] | several | - | KLMA_10106 | -
antiport: H+ vs L-glutamate [e]<=>[c] | H+ [cytoplasm] + L-glutamate [cytoplasm] → H+ [extracellular] + L-glutamate [extracellular] | several | - | KLMA_50139 | -
symport: H+, L-glutamate [e]=>[c] | H+ [extracellular] + L-glutamate [extracellular] → H+ [cytoplasm] + L-glutamate [cytoplasm] | several | - | KLMA_60074 | -
antiport: H+ vs L-glutamate [e]<=>[c] | H+ [cytoplasm] + L-glutamate [cytoplasm] → H+ [extracellular] + L-glutamate [extracellular] | several | - | KLMA_70354 | -
symport: H+, L-glutamate [e]=>[c] | H+ [extracellular] + L-glutamate [extracellular] → H+ [cytoplasm] + L-glutamate [cytoplasm] | several | - | KLMA_10394 | -
antiport: H+ vs L-glutamate [e]<=>[c] | H+ [cytoplasm] + L-glutamate [cytoplasm] → H+ [extracellular] + L-glutamate [extracellular] | several | - | KLMA_80174 | -
antiport: H+ vs L-glutamate [e]<=>[c] | H+ [cytoplasm] + L-glutamate [extracellular] → L-glutamate [cytoplasm] + H+ [extracellular] | several | - | KLMA_80174 | -
antiport: H+ vs L-glutamate [e]<=>[c] | H+ [cytoplasm] + L-glutamate [cytoplasm] → H+ [extracellular] + L-glutamate [extracellular] | several | - | KLMA_10789 | -
antiport: H+ vs L-glutamate [e]<=>[c] | H+ [cytoplasm] + L-glutamate [extracellular] → L-glutamate [cytoplasm] + H+ [extracellular] | several | - | KLMA_10789 | -
antiport: H+ vs L-glutamate [e]<=>[c] | H+ [cytoplasm] + L-glutamate [cytoplasm] → H+ [extracellular] + L-glutamate [extracellular] | several | - | KLMA_80071 | -
antiport: H+ vs L-glutamate [e]<=>[c] | H+ [cytoplasm] + L-glutamate [extracellular] → L-glutamate [cytoplasm] + H+ [extracellular] | several | - | KLMA_20366 | -
antiport: H+ vs L-glutamate [e]<=>[c] | H+ [cytoplasm] + L-glutamate [cytoplasm] → H+ [extracellular] + L-glutamate [extracellular] | several | - | KLMA_10009 | -
antiport: H+ vs L-glutamate [e]<=>[c] | H+ [cytoplasm] + L-glutamate [extracellular] → L-glutamate [cytoplasm] + H+ [extracellular] | several | - | KLMA_30073 | -
antiport: H+ vs L-glutamate [e]<=>[c] | H+ [cytoplasm] + L-glutamate [cytoplasm] → H+ [extracellular] + L-glutamate [extracellular] | several | - | KLMA_30001 | -
antiport: H+ vs L-glutamate [e]<=>[c] | H+ [cytoplasm] + L-glutamate [extracellular] → L-glutamate [cytoplasm] + H+ [extracellular] | several | - | KLMA_80416 | -
antiport: H+ vs L-glutamate [e]<=>[c] | H+ [cytoplasm] + L-glutamate [cytoplasm] → H+ [extracellular] + L-glutamate [extracellular] | several | - | KLMA_50001 | -
antiport: H+ vs L-glutamate [e]<=>[c] | H+ [cytoplasm] + L-glutamate [extracellular] → L-glutamate [cytoplasm] + H+ [extracellular] | several | - | KLMA_50233 | -
antiport: H+ vs L-glutamate [e]<=>[c] | H+ [cytoplasm] + L-glutamate [cytoplasm] → H+ [extracellular] + L-glutamate [extracellular] | several | - | KLMA_60558 | -
antiport: H+ vs L-glutamate [e]<=>[c] | H+ [extracellular] + L-glutamate [extracellular] → H+ [cytoplasm] + L-glutamate [cytoplasm] | several | - | KLMA_80106 | -
antiport: H+ vs L-glutamate [e]<=>[c] | H+ [cytoplasm] + L-glutamate [cytoplasm] → H+ [extracellular] + L-glutamate [extracellular] | several | - | KLMA_70001 | -
antiport: H+ vs L-glutamate [e]<=>[c] | H+ [extracellular] + L-glutamate [extracellular] → H+ [cytoplasm] + L-glutamate [cytoplasm] | several | - | KLMA_30093 | -
antiport: L-cysteine vs L-glutamate [e]<=>[c] | L-glutamate [cytoplasm] + L-cysteine [extracellular] → L-cysteine [cytoplasm] + L-glutamate [extracellular] | several | - | KLMA_20366 | -
symport: H+, L-cysteine [e]<=>[c] | H+ [cytoplasm] + L-cysteine [cytoplasm] → H+ [extracellular] + L-cysteine [extracellular] | several | - | KLMA_10475 | -
symport: H+, L-cysteine [e]<=>[c] | H+ [extracellular] + L-cysteine [extracellular] → H+ [cytoplasm] + L-cysteine [cytoplasm] | several | - | KLMA_10475 | -
symport: H+, L-cysteine [e]<=>[c] | H+ [cytoplasm] + L-cysteine [cytoplasm] → H+ [extracellular] + L-cysteine [extracellular] | several | - | KLMA_50278 | -
symport: H+, L-cysteine [e]<=>[c] | H+ [extracellular] + L-cysteine [extracellular] → H+ [cytoplasm] + L-cysteine [cytoplasm] | several | - | KLMA_50278 | -
symport: H+, L-cysteine [e]<=>[c] | H+ [cytoplasm] + L-cysteine [cytoplasm] → H+ [extracellular] + L-cysteine [extracellular] | several | - | KLMA_10831 | -
symport: H+, L-cysteine [e]<=>[c] | H+ [extracellular] + L-cysteine [extracellular] → H+ [cytoplasm] + L-cysteine [cytoplasm] | several | - | KLMA_10831 | -
symport: H+, L-cysteine [e]<=>[c] | H+ [cytoplasm] + L-cysteine [cytoplasm] → H+ [extracellular] + L-cysteine [extracellular] | several | - | KLMA_40019 | -
symport: H+, L-cysteine [e]<=>[c] | H+ [extracellular] + L-cysteine [extracellular] → H+ [cytoplasm] + L-cysteine [cytoplasm] | several | - | KLMA_40019 | -
symport: H+, L-cysteine [e]<=>[c] | H+ [cytoplasm] + L-cysteine [cytoplasm] → H+ [extracellular] + L-cysteine [extracellular] | several | - | KLMA_10635 | -
symport: H+, L-cysteine [e]<=>[c] | H+ [extracellular] + L-cysteine [extracellular] → H+ [cytoplasm] + L-cysteine [cytoplasm] | several | - | KLMA_10635 | -
symport: H+, L-cysteine [e]<=>[c] | H+ [cytoplasm] + L-cysteine [cytoplasm] → H+ [extracellular] + L-cysteine [extracellular] | several | - | KLMA_60414 | -
symport: H+, L-cysteine [e]<=>[c] | H+ [extracellular] + L-cysteine [extracellular] → H+ [cytoplasm] + L-cysteine [cytoplasm] | several | - | KLMA_60414 | -
symport: H+, L-cysteine [e]<=>[c] | H+ [cytoplasm] + L-cysteine [cytoplasm] → H+ [extracellular] + L-cysteine [extracellular] | several | - | KLMA_10370 | -
symport: H+, L-cysteine [e]<=>[c] | H+ [extracellular] + L-cysteine [extracellular] → H+ [cytoplasm] + L-cysteine [cytoplasm] | several | - | KLMA_10370 | -
symport: H+, L-cysteine [e]<=>[c] | H+ [cytoplasm] + L-cysteine [cytoplasm] → H+ [extracellular] + L-cysteine [extracellular] | several | - | KLMA_20826 | -
symport: H+, L-cysteine [e]<=>[c] | H+ [extracellular] + L-cysteine [extracellular] → H+ [cytoplasm] + L-cysteine [cytoplasm] | several | - | KLMA_20826 | -
symport: H+, L-cysteine [e]<=>[c] | H+ [cytoplasm] + L-cysteine [cytoplasm] → H+ [extracellular] + L-cysteine [extracellular] | several | - | KLMA_20284 | -
symport: H+, L-cysteine [e]<=>[c] | H+ [extracellular] + L-cysteine [extracellular] → H+ [cytoplasm] + L-cysteine [cytoplasm] | several | - | KLMA_20284 | -
symport: H+, L-cysteine [e]<=>[c] | H+ [cytoplasm] + L-cysteine [cytoplasm] → H+ [extracellular] + L-cysteine [extracellular] | several | - | KLMA_40006 | -
symport: H+, L-cysteine [e]<=>[c] | H+ [extracellular] + L-cysteine [extracellular] → H+ [cytoplasm] + L-cysteine [cytoplasm] | several | - | KLMA_40006 | -
symport: H+, L-cysteine [e]<=>[c] | H+ [cytoplasm] + L-cysteine [cytoplasm] → H+ [extracellular] + L-cysteine [extracellular] | several | - | KLMA_50121 | -
symport: H+, L-cysteine [e]<=>[c] | H+ [extracellular] + L-cysteine [extracellular] → H+ [cytoplasm] + L-cysteine [cytoplasm] | several | - | KLMA_50121 | -
symport: H+, L-cysteine [e]<=>[c] | H+ [cytoplasm] + L-cysteine [cytoplasm] → H+ [extracellular] + L-cysteine [extracellular] | several | - | KLMA_50332 | -
symport: H+, L-cysteine [e]<=>[c] | H+ [extracellular] + L-cysteine [extracellular] → H+ [cytoplasm] + L-cysteine [cytoplasm] | several | - | KLMA_50332 | -
symport: H+, L-cysteine [e]<=>[c] | H+ [cytoplasm] + L-cysteine [cytoplasm] → H+ [extracellular] + L-cysteine [extracellular] | several | - | KLMA_80074 | -
symport: H+, L-cysteine [e]<=>[c] | H+ [extracellular] + L-cysteine [extracellular] → H+ [cytoplasm] + L-cysteine [cytoplasm] | several | - | KLMA_80074 | -
antiport: L-cysteine vs L-glutamate [e]<=>[c] | L-cysteine [cytoplasm] + L-glutamate [extracellular] → L-glutamate [cytoplasm] + L-cysteine [extracellular] | several | - | KLMA_20366 | -
symport: H+, L-cysteine [e]=>[c] | H+ [extracellular] + L-cysteine [extracellular] → H+ [cytoplasm] + L-cysteine [cytoplasm] | several | - | KLMA_50040 | -
antiport: L-cysteine vs L-glutamate [e]<=>[c] | L-cysteine [cytoplasm] + L-glutamate [extracellular] → L-glutamate [cytoplasm] + L-cysteine [extracellular] | several | - | KLMA_30073 | -
symport: H+, L-cysteine [e]=>[c] | H+ [extracellular] + L-cysteine [extracellular] → H+ [cytoplasm] + L-cysteine [cytoplasm] | several | - | KLMA_20833 | -
antiport: L-cysteine vs L-glutamate [e]<=>[c] | L-cysteine [cytoplasm] + L-glutamate [extracellular] → L-glutamate [cytoplasm] + L-cysteine [extracellular] | several | - | KLMA_80416 | -
symport: H+, L-cysteine [e]=>[c] | H+ [extracellular] + L-cysteine [extracellular] → H+ [cytoplasm] + L-cysteine [cytoplasm] | several | - | KLMA_50637 | -
L-cysteine transporting into mitochondrion | L-cysteine [cytoplasm] → L-cysteine [mitochondrion] | several | - | - | -
symport: H+, L-cysteine [e]=>[c] | H+ [extracellular] + L-cysteine [extracellular] → H+ [cytoplasm] + L-cysteine [cytoplasm] | several | - | KLMA_10106 | -
symport: H+, L-cysteine [e]=>[c] | H+ [extracellular] + L-cysteine [extracellular] → H+ [cytoplasm] + L-cysteine [cytoplasm] | several | - | KLMA_60074 | -
symport: H+, L-cysteine [e]=>[c] | H+ [extracellular] + L-cysteine [extracellular] → H+ [cytoplasm] + L-cysteine [cytoplasm] | several | - | KLMA_10394 | -
symport: H+, L-cysteine [e]=>[c] | H+ [extracellular] + L-cysteine [extracellular] → H+ [cytoplasm] + L-cysteine [cytoplasm] | several | - | KLMA_10071 | -
symport: H+, L-cysteine [e]=>[c] | H+ [extracellular] + L-cysteine [extracellular] → H+ [cytoplasm] + L-cysteine [cytoplasm] | several | - | KLMA_80054 | -
symport: H+, L-cysteine [e]=>[c] | H+ [extracellular] + L-cysteine [extracellular] → H+ [cytoplasm] + L-cysteine [cytoplasm] | several | - | KLMA_30509 | -
symport: H+, L-cysteine [e]=>[c] | H+ [extracellular] + L-cysteine [extracellular] → H+ [cytoplasm] + L-cysteine [cytoplasm] | several | - | KLMA_10107 | -
symport: H+, L-cysteine [e]=>[c] | H+ [extracellular] + L-cysteine [extracellular] → H+ [cytoplasm] + L-cysteine [cytoplasm] | several | - | KLMA_30073 | -
symport: H+, L-cysteine [e]=>[c] | H+ [extracellular] + L-cysteine [extracellular] → H+ [cytoplasm] + L-cysteine [cytoplasm] | several | - | KLMA_70214 | -
symport: H+, L-cysteine [e]=>[c] | H+ [extracellular] + L-cysteine [extracellular] → H+ [cytoplasm] + L-cysteine [cytoplasm] | several | - | KLMA_80416 | -
symport: H+, L-cysteine [e]=>[c] | H+ [extracellular] + L-cysteine [extracellular] → H+ [cytoplasm] + L-cysteine [cytoplasm] | several | - | KLMA_30017 | -
symport: H+, L-cysteine [e]=>[c] | H+ [extracellular] + L-cysteine [extracellular] → H+ [cytoplasm] + L-cysteine [cytoplasm] | several | - | KLMA_60221 | -
symport: H+, L-cysteine [e]=>[c] | H+ [extracellular] + L-cysteine [extracellular] → H+ [cytoplasm] + L-cysteine [cytoplasm] | several | - | KLMA_50232 | -
symport: H+, L-cysteine [e]=>[c] | H+ [extracellular] + L-cysteine [extracellular] → H+ [cytoplasm] + L-cysteine [cytoplasm] | several | - | KLMA_30352 | -
symport: H+, L-cysteine [e]=>[c] | H+ [extracellular] + L-cysteine [extracellular] → H+ [cytoplasm] + L-cysteine [cytoplasm] | several | - | KLMA_50507 | -
symport: H+, L-cysteine [e]=>[c] | H+ [extracellular] + L-cysteine [extracellular] → H+ [cytoplasm] + L-cysteine [cytoplasm] | several | - | KLMA_10532 | -
symport: H+, L-cysteine [e]=>[c] | H+ [extracellular] + L-cysteine [extracellular] → H+ [cytoplasm] + L-cysteine [cytoplasm] | several | - | KLMA_10386 | -
symport: H+, L-cysteine [e]=>[c] | H+ [extracellular] + L-cysteine [extracellular] → H+ [cytoplasm] + L-cysteine [cytoplasm] | several | - | KLMA_70384 | -
symport: H+, L-cysteine [e]=>[c] | H+ [extracellular] + L-cysteine [extracellular] → H+ [cytoplasm] + L-cysteine [cytoplasm] | several | - | KLMA_80006 | -
symport: H+, L-cysteine [e]=>[c] | H+ [extracellular] + L-cysteine [extracellular] → H+ [cytoplasm] + L-cysteine [cytoplasm] | several | - | KLMA_10102 | -
symport: H+, L-cysteine [e]=>[c] | H+ [extracellular] + L-cysteine [extracellular] → H+ [cytoplasm] + L-cysteine [cytoplasm] | several | - | KLMA_80007 | -
symport: H+, L-cysteine [e]=>[c] | H+ [extracellular] + L-cysteine [extracellular] → H+ [cytoplasm] + L-cysteine [cytoplasm] | several | - | KLMA_60557 | -
symport: H+, L-cysteine [e]=>[c] | H+ [extracellular] + L-cysteine [extracellular] → H+ [cytoplasm] + L-cysteine [cytoplasm] | several | - | KLMA_70424 | -
symport: H+, L-cysteine [e]=>[c] | H+ [extracellular] + L-cysteine [extracellular] → H+ [cytoplasm] + L-cysteine [cytoplasm] | several | - | KLMA_80233 | -
symport: H+, L-cysteine [e]=>[c] | H+ [extracellular] + L-cysteine [extracellular] → H+ [cytoplasm] + L-cysteine [cytoplasm] | several | - | KLMA_70152 | -
symport: H+, L-cysteine [e]=>[c] | H+ [extracellular] + L-cysteine [extracellular] → H+ [cytoplasm] + L-cysteine [cytoplasm] | several | - | KLMA_80122 | -
symport: H+, L-cysteine [e]=>[c] | H+ [extracellular] + L-cysteine [extracellular] → H+ [cytoplasm] + L-cysteine [cytoplasm] | several | - | KLMA_40123 | -
symport: H+, L-cysteine [e]=>[c] | H+ [extracellular] + L-cysteine [extracellular] → H+ [cytoplasm] + L-cysteine [cytoplasm] | several | - | KLMA_10005 | -
antiport: L-cysteine vs L-glutamate [e]<=>[c] | L-glutamate [cytoplasm] + L-cysteine [extracellular] → L-cysteine [cytoplasm] + L-glutamate [extracellular] | several | - | KLMA_30073 | -
antiport: H+ vs L-glutamate [e]<=>[c] | H+ [extracellular] + L-glutamate [extracellular] → H+ [cytoplasm] + L-glutamate [cytoplasm] | several | - | KLMA_20795 | -
antiport: L-cysteine vs L-glutamate [e]<=>[c] | L-glutamate [cytoplasm] + L-cysteine [extracellular] → L-cysteine [cytoplasm] + L-glutamate [extracellular] | several | - | KLMA_80416 | -
antiport: H+ vs L-glutamate [e]<=>[c] | H+ [extracellular] + L-glutamate [extracellular] → H+ [cytoplasm] + L-glutamate [cytoplasm] | several | - | KLMA_20485 | -
diffusion: L-glutamate [c]=>[e] | L-glutamate [cytoplasm] → L-glutamate [extracellular] | several | - | KLMA_40152 | -
antiport: H+ vs L-glutamate [e]<=>[c] | H+ [extracellular] + L-glutamate [extracellular] → H+ [cytoplasm] + L-glutamate [cytoplasm] | several | - | KLMA_50233 | -
diffusion: L-glutamate [c]=>[e] | L-glutamate [cytoplasm] → L-glutamate [extracellular] | several | - | KLMA_10689 | -
antiport: H+ vs L-glutamate [e]<=>[c] | H+ [extracellular] + L-glutamate [extracellular] → H+ [cytoplasm] + L-glutamate [cytoplasm] | several | - | KLMA_40096 | -
diffusion: L-glutamate [c]=>[e] | L-glutamate [cytoplasm] → L-glutamate [extracellular] | several | - | KLMA_50112 | -
antiport: H+ vs L-glutamate [e]<=>[c] | H+ [extracellular] + L-glutamate [extracellular] → H+ [cytoplasm] + L-glutamate [cytoplasm] | several | - | KLMA_20544 | -
diffusion: L-glutamate [c]=>[e] | L-glutamate [cytoplasm] → L-glutamate [extracellular] | several | - | KLMA_70218 | -
antiport: H+ vs L-glutamate [e]<=>[c] | H+ [extracellular] + L-glutamate [extracellular] → H+ [cytoplasm] + L-glutamate [cytoplasm] | several | - | KLMA_20151 | -
diffusion: L-glutamate [c]=>[e] | L-glutamate [cytoplasm] → L-glutamate [extracellular] | several | - | KLMA_10527 | -
antiport: H+ vs L-glutamate [e]<=>[c] | H+ [extracellular] + L-glutamate [extracellular] → H+ [cytoplasm] + L-glutamate [cytoplasm] | several | - | KLMA_40084 | -
diffusion: L-glutamate [c]=>[e] | L-glutamate [cytoplasm] → L-glutamate [extracellular] | several | - | KLMA_80235 | -
antiport: H+ vs L-glutamate [e]<=>[c] | H+ [extracellular] + L-glutamate [extracellular] → H+ [cytoplasm] + L-glutamate [cytoplasm] | several | - | KLMA_50139 | -
diffusion: L-glutamate [e]<=>[c] | L-glutamate [cytoplasm] → L-glutamate [extracellular] | several | - | KLMA_20691 | -
antiport: H+ vs L-glutamate [e]<=>[c] | H+ [extracellular] + L-glutamate [extracellular] → H+ [cytoplasm] + L-glutamate [cytoplasm] | several | - | KLMA_70354 | -
diffusion: L-glutamate [e]<=>[c] | L-glutamate [cytoplasm] → L-glutamate [extracellular] | several | - | KLMA_60040 | -
antiport: H+ vs L-glutamate [e]<=>[c] | H+ [extracellular] + L-glutamate [extracellular] → H+ [cytoplasm] + L-glutamate [cytoplasm] | several | - | KLMA_80174 | -
diffusion: L-glutamate [e]<=>[c] | L-glutamate [cytoplasm] → L-glutamate [extracellular] | several | - | KLMA_20459 | -
antiport: H+ vs L-glutamate [e]<=>[c] | H+ [extracellular] + L-glutamate [extracellular] → H+ [cytoplasm] + L-glutamate [cytoplasm] | several | - | KLMA_10789 | -
diffusion: L-glutamate [e]<=>[c] | L-glutamate [cytoplasm] → L-glutamate [extracellular] | several | - | KLMA_80367 | -
antiport: H+ vs L-glutamate [e]<=>[c] | H+ [extracellular] + L-glutamate [extracellular] → H+ [cytoplasm] + L-glutamate [cytoplasm] | several | - | KLMA_80071 | -
diffusion: L-glutamate [e]<=>[c] | L-glutamate [cytoplasm] → L-glutamate [extracellular] | several | - | KLMA_50592 | -
antiport: H+ vs L-glutamate [e]<=>[c] | H+ [extracellular] + L-glutamate [extracellular] → H+ [cytoplasm] + L-glutamate [cytoplasm] | several | - | KLMA_10009 | -
diffusion: L-glutamate [e]<=>[c] | L-glutamate [cytoplasm] → L-glutamate [extracellular] | several | - | KLMA_10712 | -
antiport: H+ vs L-glutamate [e]<=>[c] | H+ [extracellular] + L-glutamate [extracellular] → H+ [cytoplasm] + L-glutamate [cytoplasm] | several | - | KLMA_30001 | -
diffusion: L-glutamate [e]<=>[c] | L-glutamate [cytoplasm] → L-glutamate [extracellular] | several | - | KLMA_50274 | -
antiport: H+ vs L-glutamate [e]<=>[c] | H+ [extracellular] + L-glutamate [extracellular] → H+ [cytoplasm] + L-glutamate [cytoplasm] | several | - | KLMA_50001 | -
diffusion: L-glutamate [m]<=>[c] | L-glutamate [cytoplasm] → L-glutamate [mitochondrion] | several | - | KLMA_60040 | -
diffusion: L-glutamate [m]<=>[c] | L-glutamate [mitochondrion] → L-glutamate [cytoplasm] | several | - | KLMA_60040 | -
diffusion: L-glutamate [m]=>[c] | L-glutamate [mitochondrion] → L-glutamate [cytoplasm] | several | - | KLMA_30208 | -
antiport: H+ vs L-glutamate [e]<=>[c] | H+ [extracellular] + L-glutamate [extracellular] → H+ [cytoplasm] + L-glutamate [cytoplasm] | several | - | KLMA_60558 | -
antiport: H+ vs L-glutamate [e]<=>[c] | H+ [extracellular] + L-glutamate [extracellular] → H+ [cytoplasm] + L-glutamate [cytoplasm] | several | - | KLMA_70001 | -
diffusion: L-glutamate [e]<=>[c] | L-glutamate [extracellular] → L-glutamate [cytoplasm] | several | - | KLMA_20691 | -
diffusion: L-glutamate [e]<=>[c] | L-glutamate [extracellular] → L-glutamate [cytoplasm] | several | - | KLMA_60040 | -
diffusion: L-glutamate [e]<=>[c] | L-glutamate [extracellular] → L-glutamate [cytoplasm] | several | - | KLMA_20459 | -
diffusion: L-glutamate [e]<=>[c] | L-glutamate [extracellular] → L-glutamate [cytoplasm] | several | - | KLMA_80367 | -
diffusion: L-glutamate [e]<=>[c] | L-glutamate [extracellular] → L-glutamate [cytoplasm] | several | - | KLMA_50592 | -
diffusion: L-glutamate [e]<=>[c] | L-glutamate [extracellular] → L-glutamate [cytoplasm] | several | - | KLMA_10712 | -
diffusion: L-glutamate [e]<=>[c] | L-glutamate [extracellular] → L-glutamate [cytoplasm] | several | - | KLMA_50274 | -
active diffusion: L-glutamine [c]=>[e] | ATP [cytoplasm] + H2O [cytoplasm] + L-glutamine [cytoplasm] → H+ [cytoplasm] + ADP [cytoplasm] + phosphate [cytoplasm] + L-glutamine [extracellular] | several | - | KLMA_20471 | -
active diffusion: L-glutamine [e]=>[c] | ATP [cytoplasm] + H2O [cytoplasm] + L-glutamine [extracellular] → H+ [cytoplasm] + ADP [cytoplasm] + phosphate [cytoplasm] + L-glutamine [cytoplasm] | several | - | KLMA_10655 | -
active diffusion: L-glutamine [c]=>[e] | ATP [cytoplasm] + H2O [cytoplasm] + L-glutamine [cytoplasm] → H+ [cytoplasm] + ADP [cytoplasm] + phosphate [cytoplasm] + L-glutamine [extracellular] | several | - | KLMA_10655 | -
active diffusion: L-glutamine [e]=>[c] | ATP [cytoplasm] + H2O [cytoplasm] + L-glutamine [extracellular] → H+ [cytoplasm] + ADP [cytoplasm] + phosphate [cytoplasm] + L-glutamine [cytoplasm] | several | - | KLMA_40244 | -
active diffusion: L-glutamine [c]=>[e] | ATP [cytoplasm] + H2O [cytoplasm] + L-glutamine [cytoplasm] → H+ [cytoplasm] + ADP [cytoplasm] + phosphate [cytoplasm] + L-glutamine [extracellular] | several | - | KLMA_40244 | -
active diffusion: L-glutamine [e]=>[c] | ATP [cytoplasm] + H2O [cytoplasm] + L-glutamine [extracellular] → H+ [cytoplasm] + ADP [cytoplasm] + phosphate [cytoplasm] + L-glutamine [cytoplasm] | several | - | KLMA_40245 | -
active diffusion: L-glutamine [c]=>[e] | ATP [cytoplasm] + H2O [cytoplasm] + L-glutamine [cytoplasm] → H+ [cytoplasm] + ADP [cytoplasm] + phosphate [cytoplasm] + L-glutamine [extracellular] | several | - | KLMA_40245 | -
active diffusion: L-glutamine [e]=>[c] | ATP [cytoplasm] + H2O [cytoplasm] + L-glutamine [extracellular] → H+ [cytoplasm] + ADP [cytoplasm] + phosphate [cytoplasm] + L-glutamine [cytoplasm] | several | - | KLMA_10653 | -
active diffusion: L-glutamine [c]=>[e] | ATP [cytoplasm] + H2O [cytoplasm] + L-glutamine [cytoplasm] → H+ [cytoplasm] + ADP [cytoplasm] + phosphate [cytoplasm] + L-glutamine [extracellular] | several | - | KLMA_10653 | -
symport: H+, L-glutamine [e]=>[c] | H+ [extracellular] + L-glutamine [extracellular] → H+ [cytoplasm] + L-glutamine [cytoplasm] | several | - | KLMA_50040 | -
antiport: H+ vs L-glutamine [e]<=>[c] | L-glutamine [cytoplasm] + H+ [extracellular] → H+ [cytoplasm] + L-glutamine [extracellular] | several | - | KLMA_30001 | -
symport: H+, L-glutamine [e]=>[c] | H+ [extracellular] + L-glutamine [extracellular] → H+ [cytoplasm] + L-glutamine [cytoplasm] | several | - | KLMA_10005 | -
antiport: H+ vs L-glutamine [e]<=>[c] | L-glutamine [cytoplasm] + H+ [extracellular] → H+ [cytoplasm] + L-glutamine [extracellular] | several | - | KLMA_50001 | -
symport: H+, L-glutamine [e]=>[c] | H+ [extracellular] + L-glutamine [extracellular] → H+ [cytoplasm] + L-glutamine [cytoplasm] | several | - | KLMA_20833 | -
antiport: H+ vs L-glutamine [e]<=>[c] | L-glutamine [cytoplasm] + H+ [extracellular] → H+ [cytoplasm] + L-glutamine [extracellular] | several | - | KLMA_60558 | -
symport: H+, L-glutamine [e]=>[c] | H+ [extracellular] + L-glutamine [extracellular] → H+ [cytoplasm] + L-glutamine [cytoplasm] | several | - | KLMA_50637 | -
antiport: H+ vs L-glutamine [e]<=>[c] | L-glutamine [cytoplasm] + H+ [extracellular] → H+ [cytoplasm] + L-glutamine [extracellular] | several | - | KLMA_70001 | -
symport: H+, L-glutamine [e]=>[c] | H+ [extracellular] + L-glutamine [extracellular] → H+ [cytoplasm] + L-glutamine [cytoplasm] | several | - | KLMA_10106 | -
antiport: H+ vs L-glutamine [e]<=>[c] | L-glutamine [cytoplasm] + H+ [extracellular] → H+ [cytoplasm] + L-glutamine [extracellular] | several | - | KLMA_20366 | -
symport: H+, L-glutamine [e]=>[c] | H+ [extracellular] + L-glutamine [extracellular] → H+ [cytoplasm] + L-glutamine [cytoplasm] | several | - | KLMA_60074 | -
antiport: H+ vs L-glutamine [e]<=>[c] | L-glutamine [cytoplasm] + H+ [extracellular] → H+ [cytoplasm] + L-glutamine [extracellular] | several | - | KLMA_30073 | -
symport: H+, L-glutamine [e]=>[c] | H+ [extracellular] + L-glutamine [extracellular] → H+ [cytoplasm] + L-glutamine [cytoplasm] | several | - | KLMA_10394 | -
antiport: H+ vs L-glutamine [e]<=>[c] | L-glutamine [cytoplasm] + H+ [extracellular] → H+ [cytoplasm] + L-glutamine [extracellular] | several | - | KLMA_80416 | -
symport: H+, L-glutamine [e]=>[c] | H+ [extracellular] + L-glutamine [extracellular] → H+ [cytoplasm] + L-glutamine [cytoplasm] | several | - | KLMA_10071 | -
antiport: H+ vs L-glutamine [e]<=>[c] | L-glutamine [cytoplasm] + H+ [extracellular] → H+ [cytoplasm] + L-glutamine [extracellular] | several | - | KLMA_50233 | -
symport: H+, L-glutamine [e]=>[c] | H+ [extracellular] + L-glutamine [extracellular] → H+ [cytoplasm] + L-glutamine [cytoplasm] | several | - | KLMA_80054 | -
antiport: H+ vs L-glutamine [e]<=>[c] | L-glutamine [cytoplasm] + H+ [extracellular] → H+ [cytoplasm] + L-glutamine [extracellular] | several | - | KLMA_50232 | -
symport: H+, L-glutamine [e]=>[c] | H+ [extracellular] + L-glutamine [extracellular] → H+ [cytoplasm] + L-glutamine [cytoplasm] | several | - | KLMA_30509 | -
antiport: H+ vs L-glutamine [e]<=>[c] | L-glutamine [cytoplasm] + H+ [extracellular] → H+ [cytoplasm] + L-glutamine [extracellular] | several | - | KLMA_10532 | -
symport: H+, L-glutamine [e]=>[c] | H+ [extracellular] + L-glutamine [extracellular] → H+ [cytoplasm] + L-glutamine [cytoplasm] | several | - | KLMA_10107 | -
antiport: H+ vs L-glutamine [e]<=>[c] | L-glutamine [cytoplasm] + H+ [extracellular] → H+ [cytoplasm] + L-glutamine [extracellular] | several | - | KLMA_80174 | -
symport: H+, L-glutamine [e]=>[c] | H+ [extracellular] + L-glutamine [extracellular] → H+ [cytoplasm] + L-glutamine [cytoplasm] | several | - | KLMA_70214 | -
antiport: H+ vs L-glutamine [e]<=>[c] | L-glutamine [cytoplasm] + H+ [extracellular] → H+ [cytoplasm] + L-glutamine [extracellular] | several | - | KLMA_40096 | -
symport: H+, L-glutamine [e]=>[c] | H+ [extracellular] + L-glutamine [extracellular] → H+ [cytoplasm] + L-glutamine [cytoplasm] | several | - | KLMA_30073 | -
antiport: H+ vs L-glutamine [e]<=>[c] | L-glutamine [cytoplasm] + H+ [extracellular] → H+ [cytoplasm] + L-glutamine [extracellular] | several | - | KLMA_20544 | -
symport: H+, L-glutamine [e]=>[c] | H+ [extracellular] + L-glutamine [extracellular] → H+ [cytoplasm] + L-glutamine [cytoplasm] | several | - | KLMA_80416 | -
antiport: H+ vs L-glutamine [e]<=>[c] | L-glutamine [cytoplasm] + H+ [extracellular] → H+ [cytoplasm] + L-glutamine [extracellular] | several | - | KLMA_20151 | -
symport: H+, L-glutamine [e]=>[c] | H+ [extracellular] + L-glutamine [extracellular] → H+ [cytoplasm] + L-glutamine [cytoplasm] | several | - | KLMA_30017 | -
antiport: H+ vs L-glutamine [e]<=>[c] | L-glutamine [cytoplasm] + H+ [extracellular] → H+ [cytoplasm] + L-glutamine [extracellular] | several | - | KLMA_40084 | -
symport: H+, L-glutamine [e]=>[c] | H+ [extracellular] + L-glutamine [extracellular] → H+ [cytoplasm] + L-glutamine [cytoplasm] | several | - | KLMA_60221 | -
antiport: H+ vs L-glutamine [e]<=>[c] | L-glutamine [cytoplasm] + H+ [extracellular] → H+ [cytoplasm] + L-glutamine [extracellular] | several | - | KLMA_50139 | -
symport: H+, L-glutamine [e]=>[c] | H+ [extracellular] + L-glutamine [extracellular] → H+ [cytoplasm] + L-glutamine [cytoplasm] | several | - | KLMA_50232 | -
antiport: H+ vs L-glutamine [e]<=>[c] | L-glutamine [cytoplasm] + H+ [extracellular] → H+ [cytoplasm] + L-glutamine [extracellular] | several | - | KLMA_40123 | -
symport: H+, L-glutamine [e]=>[c] | H+ [extracellular] + L-glutamine [extracellular] → H+ [cytoplasm] + L-glutamine [cytoplasm] | several | - | KLMA_30352 | -
antiport: H+ vs L-glutamine [e]<=>[c] | L-glutamine [cytoplasm] + H+ [extracellular] → H+ [cytoplasm] + L-glutamine [extracellular] | several | - | KLMA_60074 | -
symport: H+, L-glutamine [e]=>[c] | H+ [extracellular] + L-glutamine [extracellular] → H+ [cytoplasm] + L-glutamine [cytoplasm] | several | - | KLMA_50507 | -
antiport: H+ vs L-glutamine [e]<=>[c] | L-glutamine [cytoplasm] + H+ [extracellular] → H+ [cytoplasm] + L-glutamine [extracellular] | several | - | KLMA_10789 | -
symport: H+, L-glutamine [e]=>[c] | H+ [extracellular] + L-glutamine [extracellular] → H+ [cytoplasm] + L-glutamine [cytoplasm] | several | - | KLMA_10532 | -
antiport: H+ vs L-glutamine [e]<=>[c] | L-glutamine [cytoplasm] + H+ [extracellular] → H+ [cytoplasm] + L-glutamine [extracellular] | several | - | KLMA_10394 | -
symport: H+, L-glutamine [e]=>[c] | H+ [extracellular] + L-glutamine [extracellular] → H+ [cytoplasm] + L-glutamine [cytoplasm] | several | - | KLMA_10386 | -
antiport: H+ vs L-glutamine [e]<=>[c] | L-glutamine [cytoplasm] + H+ [extracellular] → H+ [cytoplasm] + L-glutamine [extracellular] | several | - | KLMA_10071 | -
symport: H+, L-glutamine [e]=>[c] | H+ [extracellular] + L-glutamine [extracellular] → H+ [cytoplasm] + L-glutamine [cytoplasm] | several | - | KLMA_70384 | -
antiport: H+ vs L-glutamine [e]<=>[c] | L-glutamine [cytoplasm] + H+ [extracellular] → H+ [cytoplasm] + L-glutamine [extracellular] | several | - | KLMA_80054 | -
symport: H+, L-glutamine [e]=>[c] | H+ [extracellular] + L-glutamine [extracellular] → H+ [cytoplasm] + L-glutamine [cytoplasm] | several | - | KLMA_20681 | -
antiport: H+ vs L-glutamine [e]<=>[c] | L-glutamine [cytoplasm] + H+ [extracellular] → H+ [cytoplasm] + L-glutamine [extracellular] | several | - | KLMA_80071 | -
symport: H+, L-glutamine [e]=>[c] | H+ [extracellular] + L-glutamine [extracellular] → H+ [cytoplasm] + L-glutamine [cytoplasm] | several | - | KLMA_80006 | -
antiport: H+ vs L-glutamine [e]<=>[c] | L-glutamine [cytoplasm] + H+ [extracellular] → H+ [cytoplasm] + L-glutamine [extracellular] | several | - | KLMA_10009 | -
symport: H+, L-glutamine [e]=>[c] | H+ [extracellular] + L-glutamine [extracellular] → H+ [cytoplasm] + L-glutamine [cytoplasm] | several | - | KLMA_80007 | -
L-glutamine transporting into mitochondrion | L-glutamine [cytoplasm] → L-glutamine [mitochondrion] | several | - | - | -
symport: H+, L-glutamine [e]=>[c] | H+ [extracellular] + L-glutamine [extracellular] → H+ [cytoplasm] + L-glutamine [cytoplasm] | several | - | KLMA_60557 | -
symport: H+, L-glutamine [e]=>[c] | H+ [extracellular] + L-glutamine [extracellular] → H+ [cytoplasm] + L-glutamine [cytoplasm] | several | - | KLMA_10102 | -
symport: H+, L-glutamine [e]=>[c] | H+ [extracellular] + L-glutamine [extracellular] → H+ [cytoplasm] + L-glutamine [cytoplasm] | several | - | KLMA_70424 | -
symport: H+, L-glutamine [e]=>[c] | H+ [extracellular] + L-glutamine [extracellular] → H+ [cytoplasm] + L-glutamine [cytoplasm] | several | - | KLMA_80233 | -
symport: H+, L-glutamine [e]=>[c] | H+ [extracellular] + L-glutamine [extracellular] → H+ [cytoplasm] + L-glutamine [cytoplasm] | several | - | KLMA_70152 | -
symport: H+, L-glutamine [e]=>[c] | H+ [extracellular] + L-glutamine [extracellular] → H+ [cytoplasm] + L-glutamine [cytoplasm] | several | - | KLMA_80122 | -
symport: H+, L-glutamine [e]=>[c] | H+ [extracellular] + L-glutamine [extracellular] → H+ [cytoplasm] + L-glutamine [cytoplasm] | several | - | KLMA_40123 | -
antiport: H+ vs L-glutamine [e]<=>[c] | H+ [cytoplasm] + L-glutamine [extracellular] → L-glutamine [cytoplasm] + H+ [extracellular] | several | - | KLMA_30001 | -
antiport: H+ vs L-glutamine [e]<=>[c] | H+ [cytoplasm] + L-glutamine [extracellular] → L-glutamine [cytoplasm] + H+ [extracellular] | several | - | KLMA_50001 | -
antiport: H+ vs L-glutamine [e]<=>[c] | H+ [cytoplasm] + L-glutamine [extracellular] → L-glutamine [cytoplasm] + H+ [extracellular] | several | - | KLMA_60558 | -
antiport: H+ vs L-glutamine [e]<=>[c] | H+ [cytoplasm] + L-glutamine [extracellular] → L-glutamine [cytoplasm] + H+ [extracellular] | several | - | KLMA_70001 | -
antiport: H+ vs L-glutamine [e]<=>[c] | H+ [cytoplasm] + L-glutamine [extracellular] → L-glutamine [cytoplasm] + H+ [extracellular] | several | - | KLMA_20366 | -
antiport: H+ vs L-glutamine [e]<=>[c] | H+ [cytoplasm] + L-glutamine [extracellular] → L-glutamine [cytoplasm] + H+ [extracellular] | several | - | KLMA_30073 | -
antiport: H+ vs L-glutamine [e]<=>[c] | H+ [cytoplasm] + L-glutamine [extracellular] → L-glutamine [cytoplasm] + H+ [extracellular] | several | - | KLMA_80416 | -
antiport: H+ vs L-glutamine [e]<=>[c] | H+ [cytoplasm] + L-glutamine [extracellular] → L-glutamine [cytoplasm] + H+ [extracellular] | several | - | KLMA_50233 | -
antiport: H+ vs L-glutamine [e]<=>[c] | H+ [cytoplasm] + L-glutamine [extracellular] → L-glutamine [cytoplasm] + H+ [extracellular] | several | - | KLMA_50232 | -
antiport: H+ vs L-glutamine [e]<=>[c] | H+ [cytoplasm] + L-glutamine [extracellular] → L-glutamine [cytoplasm] + H+ [extracellular] | several | - | KLMA_10532 | -
antiport: H+ vs L-glutamine [e]<=>[c] | H+ [cytoplasm] + L-glutamine [extracellular] → L-glutamine [cytoplasm] + H+ [extracellular] | several | - | KLMA_80174 | -
antiport: H+ vs L-glutamine [e]<=>[c] | H+ [cytoplasm] + L-glutamine [extracellular] → L-glutamine [cytoplasm] + H+ [extracellular] | several | - | KLMA_40096 | -
antiport: H+ vs L-glutamine [e]<=>[c] | H+ [cytoplasm] + L-glutamine [extracellular] → L-glutamine [cytoplasm] + H+ [extracellular] | several | - | KLMA_20544 | -
antiport: H+ vs L-glutamine [e]<=>[c] | H+ [cytoplasm] + L-glutamine [extracellular] → L-glutamine [cytoplasm] + H+ [extracellular] | several | - | KLMA_20151 | -
antiport: H+ vs L-glutamine [e]<=>[c] | H+ [cytoplasm] + L-glutamine [extracellular] → L-glutamine [cytoplasm] + H+ [extracellular] | several | - | KLMA_40084 | -
antiport: H+ vs L-glutamine [e]<=>[c] | H+ [cytoplasm] + L-glutamine [extracellular] → L-glutamine [cytoplasm] + H+ [extracellular] | several | - | KLMA_50139 | -
antiport: H+ vs L-glutamine [e]<=>[c] | H+ [cytoplasm] + L-glutamine [extracellular] → L-glutamine [cytoplasm] + H+ [extracellular] | several | - | KLMA_40123 | -
antiport: H+ vs L-glutamine [e]<=>[c] | H+ [cytoplasm] + L-glutamine [extracellular] → L-glutamine [cytoplasm] + H+ [extracellular] | several | - | KLMA_60074 | -
antiport: H+ vs L-glutamine [e]<=>[c] | H+ [cytoplasm] + L-glutamine [extracellular] → L-glutamine [cytoplasm] + H+ [extracellular] | several | - | KLMA_10789 | -
antiport: H+ vs L-glutamine [e]<=>[c] | H+ [cytoplasm] + L-glutamine [extracellular] → L-glutamine [cytoplasm] + H+ [extracellular] | several | - | KLMA_10394 | -
antiport: H+ vs L-glutamine [e]<=>[c] | H+ [cytoplasm] + L-glutamine [extracellular] → L-glutamine [cytoplasm] + H+ [extracellular] | several | - | KLMA_10071 | -
antiport: H+ vs L-glutamine [e]<=>[c] | H+ [cytoplasm] + L-glutamine [extracellular] → L-glutamine [cytoplasm] + H+ [extracellular] | several | - | KLMA_80054 | -
antiport: H+ vs L-glutamine [e]<=>[c] | H+ [cytoplasm] + L-glutamine [extracellular] → L-glutamine [cytoplasm] + H+ [extracellular] | several | - | KLMA_80071 | -
antiport: H+ vs L-glutamine [e]<=>[c] | H+ [cytoplasm] + L-glutamine [extracellular] → L-glutamine [cytoplasm] + H+ [extracellular] | several | - | KLMA_10009 | -
active diffusion: L-histidine [c]=>[e] | ATP [cytoplasm] + H2O [cytoplasm] + L-histidine [cytoplasm] → H+ [cytoplasm] + ADP [cytoplasm] + phosphate [cytoplasm] + L-histidine [extracellular] | several | - | KLMA_20471 | -
active diffusion: L-histidine [e]=>[c] | ATP [cytoplasm] + H2O [cytoplasm] + L-histidine [extracellular] → H+ [cytoplasm] + ADP [cytoplasm] + phosphate [cytoplasm] + L-histidine [cytoplasm] | several | - | KLMA_10655 | -
active diffusion: L-histidine [c]=>[e] | ATP [cytoplasm] + H2O [cytoplasm] + L-histidine [cytoplasm] → H+ [cytoplasm] + ADP [cytoplasm] + phosphate [cytoplasm] + L-histidine [extracellular] | several | - | KLMA_80415 | -
active diffusion: L-histidine [e]=>[c] | ATP [cytoplasm] + H2O [cytoplasm] + L-histidine [extracellular] → H+ [cytoplasm] + ADP [cytoplasm] + phosphate [cytoplasm] + L-histidine [cytoplasm] | several | - | KLMA_40244 | -
active diffusion: L-histidine [c]=>[e] | ATP [cytoplasm] + H2O [cytoplasm] + L-histidine [cytoplasm] → H+ [cytoplasm] + ADP [cytoplasm] + phosphate [cytoplasm] + L-histidine [extracellular] | several | - | KLMA_40176 | -
active diffusion: L-histidine [e]=>[c] | ATP [cytoplasm] + H2O [cytoplasm] + L-histidine [extracellular] → H+ [cytoplasm] + ADP [cytoplasm] + phosphate [cytoplasm] + L-histidine [cytoplasm] | several | - | KLMA_40245 | -